Anaplerotic Reactions in an organism or community that the file does not name
Subsystem of SRR9220114.asm1 (Gibbons-Lab/2021_microbiome_course_data), a genome-scale metabolic model of an organism or community that the file does not name. It holds 8 reactions and 11 genes.
The model file names no subsystems; reactions are grouped by the subsystem or pathway that their identifiers have in BiGG, VMH, KEGG or MetaCyc, so a group may be only a fragment of its pathway.

- Isocitrate -> Glyoxylate + Succinate in the cytosol. Isocitrate lyase (EC 4.1.3.1), encoded by k141_103_13.
- Acetyl-CoA + Glyoxylate + H2O -> Coenzyme A + H+ + L-Malate in the cytosol. Malate synthase (EC 2.3.3.9), encoded by k141_103_14 or k141_67_42.
- L-Malate + Nicotinamide adenine dinucleotide -> CO2 + Nicotinamide adenine dinucleotide - reduced + Pyruvate in the cytosol. Malic enzyme (NAD) (EC 1.1.1.38, 1.1.1.39), encoded by k141_147_4 or k141_156_11.
- L-Malate + Nicotinamide adenine dinucleotide phosphate -> CO2 + Nicotinamide adenine dinucleotide phosphate - reduced + Pyruvate in the cytosol. Malic enzyme (NADP) (EC 1.1.1.40), encoded by k141_147_4 or k141_156_11.
- H2O + Diphosphate -> H+ + 2 Phosphate in the cytosol. Inorganic diphosphatase (EC 3.6.1.1), encoded by k141_147_45 or k141_273_25 or k141_311_95 or k141_74_90.
- H2O + Inorganic triphosphate -> H+ + Phosphate + Diphosphate in the cytosol. Inorganic triphosphatase (EC 3.6.1.25), encoded by k141_147_45 or k141_74_90.
- CO2 + H2O + Phosphoenolpyruvate -> H+ + Oxaloacetate + Phosphate in the cytosol. Phosphoenolpyruvate carboxylase (EC 4.1.1.31), encoded by k141_4_61.
- ATP + Oxaloacetate -> ADP + CO2 + Phosphoenolpyruvate in the cytosol. Phosphoenolpyruvate carboxykinase (EC 4.1.1.49), encoded by k141_190_60.

Genes: k141_103_13, k141_103_14, k141_67_42, k141_147_4, k141_156_11, k141_147_45, k141_273_25, k141_311_95, k141_74_90, k141_4_61, k141_190_60